Pathway: Fatty acid metabolism - Riemerella columbina
KEGG pathway rcl01212
Organism: Riemerella columbina (Prokaryotes > Bacteria > Bacteroidota > Riemerella)
Projected from a reference pathway through KEGG orthologs, so not all of it need apply to this organism.
Class: Pathway map

## Fatty acid biosynthesis, elongation (module M00083, complete in this genome)
1. Acetyl-[acyl-carrier protein] + Malonyl-[acyl-carrier protein] => Acetoacetyl-[acp]. Acetyl-[acyl-carrier protein] + Malonyl-[acyl-carrier protein] <=> Acetoacetyl-[acp] + CO2 + Acyl-carrier protein (R04355, EC 2.3.1.179). Catalysed by 3-oxoacyl-[acyl-carrier-protein] synthase II: fabF (NYR17_08505).
2. Acetoacetyl-[acp] => (3R)-3-Hydroxybutanoyl-[acyl-carrier protein]. (3R)-3-Hydroxybutanoyl-[acyl-carrier protein] + NADP+ <=> Acetoacetyl-[acp] + NADPH + H+ (R04533, EC 1.1.1.100). Catalysed by 3-oxoacyl-[acyl-carrier protein] reductase: fabG (NYR17_00870).
3. (3R)-3-Hydroxybutanoyl-[acyl-carrier protein] => But-2-enoyl-[acyl-carrier protein]. (3R)-3-Hydroxybutanoyl-[acyl-carrier protein] <=> But-2-enoyl-[acyl-carrier protein] + H2O (R04428, EC 4.2.1.59). Catalysed by UDP-3-O-[3-hydroxymyristoyl] N-acetylglucosamine deacetylase / 3-hydroxyacyl-[acyl-carrier-protein] dehydratase: NYR17_06815.
4. But-2-enoyl-[acyl-carrier protein] => Butyryl-[acp]. Butyryl-[acp] + NAD+ <=> But-2-enoyl-[acyl-carrier protein] + NADH + H+ (R04429, EC 1.3.1.9). Catalysed by enoyl-[acyl-carrier protein] reductase I: NYR17_05195; enoyl-[acyl-carrier protein] reductase II: NYR17_03790. Alternatively: Butyryl-[acp] + NADP+ <=> But-2-enoyl-[acyl-carrier protein] + NADPH + H+ (R04430, EC 1.3.1.10). Catalysed by enoyl-[acyl-carrier protein] reductase I: NYR17_05195.
5. Butyryl-[acp] + Malonyl-[acyl-carrier protein] => 3-Oxohexanoyl-[acp]. Butyryl-[acp] + Malonyl-[acyl-carrier protein] <=> 3-Oxohexanoyl-[acp] + CO2 + Acyl-carrier protein (R04952, EC 2.3.1.179). Catalysed by 3-oxoacyl-[acyl-carrier-protein] synthase II: fabF.
6. 3-Oxohexanoyl-[acp] => (3R)-3-Hydroxyhexanoyl-[acyl-carrier protein]. (3R)-3-Hydroxyhexanoyl-[acyl-carrier protein] + NADP+ <=> 3-Oxohexanoyl-[acp] + NADPH + H+ (R04953, EC 1.1.1.100). Catalysed by 3-oxoacyl-[acyl-carrier protein] reductase: fabG.
7. (3R)-3-Hydroxyhexanoyl-[acyl-carrier protein] => trans-Hex-2-enoyl-[acp]. (3R)-3-Hydroxyhexanoyl-[acyl-carrier protein] <=> trans-Hex-2-enoyl-[acp] + H2O (R04954, EC 4.2.1.59). Catalysed by UDP-3-O-[3-hydroxymyristoyl] N-acetylglucosamine deacetylase / 3-hydroxyacyl-[acyl-carrier-protein] dehydratase: NYR17_06815.
8. trans-Hex-2-enoyl-[acp] => Hexanoyl-[acp]. Hexanoyl-[acp] + NAD+ <=> trans-Hex-2-enoyl-[acp] + NADH + H+ (R04955, EC 1.3.1.9). Catalysed by enoyl-[acyl-carrier protein] reductase I: NYR17_05195; enoyl-[acyl-carrier protein] reductase II: NYR17_03790. Alternatively: Hexanoyl-[acp] + NADP+ <=> trans-Hex-2-enoyl-[acp] + NADPH + H+ (R04956, EC 1.3.1.10). Catalysed by enoyl-[acyl-carrier protein] reductase I: NYR17_05195.
9. Hexanoyl-[acp] + Malonyl-[acyl-carrier protein] => 3-Oxooctanoyl-[acp]. Hexanoyl-[acp] + Malonyl-[acyl-carrier protein] <=> 3-Oxooctanoyl-[acp] + CO2 + Acyl-carrier protein (R04957, EC 2.3.1.179). Catalysed by 3-oxoacyl-[acyl-carrier-protein] synthase II: fabF.
10. 3-Oxooctanoyl-[acp] => (3R)-3-Hydroxyoctanoyl-[acyl-carrier protein]. (3R)-3-Hydroxyoctanoyl-[acyl-carrier protein] + NADP+ <=> 3-Oxooctanoyl-[acp] + NADPH + H+ (R04536, EC 1.1.1.100). Catalysed by 3-oxoacyl-[acyl-carrier protein] reductase: fabG.
11. (3R)-3-Hydroxyoctanoyl-[acyl-carrier protein] => trans-Oct-2-enoyl-[acp]. (3R)-3-Hydroxyoctanoyl-[acyl-carrier protein] <=> trans-Oct-2-enoyl-[acp] + H2O (R04537, EC 4.2.1.59). Catalysed by UDP-3-O-[3-hydroxymyristoyl] N-acetylglucosamine deacetylase / 3-hydroxyacyl-[acyl-carrier-protein] dehydratase: NYR17_06815.
12. trans-Oct-2-enoyl-[acp] => Octanoyl-[acp]. Octanoyl-[acp] + NAD+ <=> trans-Oct-2-enoyl-[acp] + NADH + H+ (R04958, EC 1.3.1.9). Catalysed by enoyl-[acyl-carrier protein] reductase I: NYR17_05195; enoyl-[acyl-carrier protein] reductase II: NYR17_03790. Alternatively: Octanoyl-[acp] + NADP+ <=> trans-Oct-2-enoyl-[acp] + NADPH + H+ (R04959, EC 1.3.1.10). Catalysed by enoyl-[acyl-carrier protein] reductase I: NYR17_05195.
13. Octanoyl-[acp] + Malonyl-[acyl-carrier protein] => 3-Oxodecanoyl-[acp]. Octanoyl-[acp] + Malonyl-[acyl-carrier protein] <=> 3-Oxodecanoyl-[acp] + CO2 + Acyl-carrier protein (R04960, EC 2.3.1.179). Catalysed by 3-oxoacyl-[acyl-carrier-protein] synthase II: fabF.
14. 3-Oxodecanoyl-[acp] => (3R)-3-Hydroxydecanoyl-[acyl-carrier protein]. (3R)-3-Hydroxydecanoyl-[acyl-carrier protein] + NADP+ <=> 3-Oxodecanoyl-[acp] + NADPH (R04534, EC 1.1.1.100). Catalysed by 3-oxoacyl-[acyl-carrier protein] reductase: fabG.
15. (3R)-3-Hydroxydecanoyl-[acyl-carrier protein] => trans-Dec-2-enoyl-[acp]. (3R)-3-Hydroxydecanoyl-[acyl-carrier protein] <=> trans-Dec-2-enoyl-[acp] + H2O (R04535, EC 4.2.1.59). Catalysed by UDP-3-O-[3-hydroxymyristoyl] N-acetylglucosamine deacetylase / 3-hydroxyacyl-[acyl-carrier-protein] dehydratase: NYR17_06815.
16. trans-Dec-2-enoyl-[acp] => Decanoyl-[acp]. Decanoyl-[acp] + NAD+ <=> trans-Dec-2-enoyl-[acp] + NADH + H+ (R04961, EC 1.3.1.9). Catalysed by enoyl-[acyl-carrier protein] reductase I: NYR17_05195; enoyl-[acyl-carrier protein] reductase II: NYR17_03790. Alternatively: Decanoyl-[acp] + NADP+ <=> trans-Dec-2-enoyl-[acp] + NADPH + H+ (R04962, EC 1.3.1.10). Catalysed by enoyl-[acyl-carrier protein] reductase I: NYR17_05195.
17. Decanoyl-[acp] + Malonyl-[acyl-carrier protein] => 3-Oxododecanoyl-[acp]. Decanoyl-[acp] + Malonyl-[acyl-carrier protein] <=> 3-Oxododecanoyl-[acp] + CO2 + Acyl-carrier protein (R04963, EC 2.3.1.179). Catalysed by 3-oxoacyl-[acyl-carrier-protein] synthase II: fabF.
18. 3-Oxododecanoyl-[acp] => (3R)-3-Hydroxydodecanoyl-[acyl-carrier protein]. (3R)-3-Hydroxydodecanoyl-[acyl-carrier protein] + NADP+ <=> 3-Oxododecanoyl-[acp] + NADPH + H+ (R04964, EC 1.1.1.100). Catalysed by 3-oxoacyl-[acyl-carrier protein] reductase: fabG.
19. (3R)-3-Hydroxydodecanoyl-[acyl-carrier protein] => trans-Dodec-2-enoyl-[acp]. (3R)-3-Hydroxydodecanoyl-[acyl-carrier protein] <=> trans-Dodec-2-enoyl-[acp] + H2O (R04965, EC 4.2.1.59). Catalysed by UDP-3-O-[3-hydroxymyristoyl] N-acetylglucosamine deacetylase / 3-hydroxyacyl-[acyl-carrier-protein] dehydratase: NYR17_06815.
20. trans-Dodec-2-enoyl-[acp] => Dodecanoyl-[acyl-carrier protein]. Dodecanoyl-[acyl-carrier protein] + NAD+ <=> trans-Dodec-2-enoyl-[acp] + NADH + H+ (R04724, EC 1.3.1.9). Catalysed by enoyl-[acyl-carrier protein] reductase I: NYR17_05195; enoyl-[acyl-carrier protein] reductase II: NYR17_03790. Alternatively: Dodecanoyl-[acyl-carrier protein] + NADP+ <=> trans-Dodec-2-enoyl-[acp] + NADPH + H+ (R04725, EC 1.3.1.10). Catalysed by enoyl-[acyl-carrier protein] reductase I: NYR17_05195.
21. Dodecanoyl-[acyl-carrier protein] + Malonyl-[acyl-carrier protein] => 3-Oxotetradecanoyl-[acp]. Dodecanoyl-[acyl-carrier protein] + Malonyl-[acyl-carrier protein] <=> 3-Oxotetradecanoyl-[acp] + CO2 + Acyl-carrier protein (R04726, EC 2.3.1.179). Catalysed by 3-oxoacyl-[acyl-carrier-protein] synthase II: fabF.
22. 3-Oxotetradecanoyl-[acp] => (3R)-3-Hydroxytetradecanoyl-[acyl-carrier protein]. (3R)-3-Hydroxytetradecanoyl-[acyl-carrier protein] + NADP+ <=> 3-Oxotetradecanoyl-[acp] + NADPH + H+ (R04566, EC 1.1.1.100). Catalysed by 3-oxoacyl-[acyl-carrier protein] reductase: fabG.
23. (3R)-3-Hydroxytetradecanoyl-[acyl-carrier protein] => trans-Tetradec-2-enoyl-[acp]. (3R)-3-Hydroxytetradecanoyl-[acyl-carrier protein] <=> trans-Tetradec-2-enoyl-[acp] + H2O (R04568, EC 4.2.1.59). Catalysed by UDP-3-O-[3-hydroxymyristoyl] N-acetylglucosamine deacetylase / 3-hydroxyacyl-[acyl-carrier-protein] dehydratase: NYR17_06815.
24. trans-Tetradec-2-enoyl-[acp] => Tetradecanoyl-[acp]. Tetradecanoyl-[acp] + NAD+ <=> trans-Tetradec-2-enoyl-[acp] + NADH + H+ (R04966, EC 1.3.1.9). Catalysed by enoyl-[acyl-carrier protein] reductase I: NYR17_05195; enoyl-[acyl-carrier protein] reductase II: NYR17_03790. Alternatively: Tetradecanoyl-[acp] + NADP+ <=> trans-Tetradec-2-enoyl-[acp] + NADPH + H+ (R04967, EC 1.3.1.10). Catalysed by enoyl-[acyl-carrier protein] reductase I: NYR17_05195.
25. Tetradecanoyl-[acp] + Malonyl-[acyl-carrier protein] => 3-Oxohexadecanoyl-[acp]. Tetradecanoyl-[acp] + Malonyl-[acyl-carrier protein] <=> 3-Oxohexadecanoyl-[acp] + CO2 + Acyl-carrier protein (R04968, EC 2.3.1.179). Catalysed by 3-oxoacyl-[acyl-carrier-protein] synthase II: fabF.
26. 3-Oxohexadecanoyl-[acp] => (3R)-3-Hydroxypalmitoyl-[acyl-carrier protein]. (3R)-3-Hydroxypalmitoyl-[acyl-carrier protein] + NADP+ <=> 3-Oxohexadecanoyl-[acp] + NADPH + H+ (R04543, EC 1.1.1.100). Catalysed by 3-oxoacyl-[acyl-carrier protein] reductase: fabG.
27. (3R)-3-Hydroxypalmitoyl-[acyl-carrier protein] => trans-Hexadec-2-enoyl-[acp]. (3R)-3-Hydroxypalmitoyl-[acyl-carrier protein] <=> trans-Hexadec-2-enoyl-[acp] + H2O (R04544, EC 4.2.1.59). Catalysed by UDP-3-O-[3-hydroxymyristoyl] N-acetylglucosamine deacetylase / 3-hydroxyacyl-[acyl-carrier-protein] dehydratase: NYR17_06815.
28. trans-Hexadec-2-enoyl-[acp] => Hexadecanoyl-[acp]. Hexadecanoyl-[acp] + NAD+ <=> trans-Hexadec-2-enoyl-[acp] + NADH + H+ (R04969, EC 1.3.1.9). Catalysed by enoyl-[acyl-carrier protein] reductase I: NYR17_05195; enoyl-[acyl-carrier protein] reductase II: NYR17_03790. Alternatively: Hexadecanoyl-[acp] + NADP+ <=> trans-Hexadec-2-enoyl-[acp] + NADPH + H+ (R04970, EC 1.3.1.10). Catalysed by enoyl-[acyl-carrier protein] reductase I: NYR17_05195.

## Fatty acid biosynthesis, initiation (module M00082, complete in this genome)
1. Acetyl-CoA => Malonyl-CoA. ATP + Acetyl-CoA + HCO3- <=> ADP + Orthophosphate + Malonyl-CoA (R00742, EC 6.4.1.2). Catalysed by acetyl-CoA carboxylase, biotin carboxylase subunit: accC (NYR17_02375); acetyl-CoA carboxylase carboxyl transferase subunit alpha: NYR17_02330; acetyl-CoA carboxylase carboxyl transferase subunit beta: accD (NYR17_00960); acetyl-CoA carboxylase biotin carboxyl carrier protein: accB (NYR17_02380).
2. Malonyl-CoA => Malonyl-[acyl-carrier protein]. Malonyl-CoA + Acyl-carrier protein <=> CoA + Malonyl-[acyl-carrier protein] (R01626, EC 2.3.1.39). Catalysed by [acyl-carrier-protein] S-malonyltransferase: fabD (NYR17_09380).
3. From the substrate of step 1: Acetyl-CoA => Acetyl-[acyl-carrier protein]. Reaction R01624. No gene is listed for this step.
4. Acetyl-[acyl-carrier protein] + Malonyl-[acyl-carrier protein] => Acetoacetyl-[acp]. Reaction R04355 (fabF), as in step 1 of module M00083.
  Alternative to steps 3-4: Acetyl-CoA + Malonyl-[acyl-carrier protein] => Acetoacetyl-[acp]. Acetyl-CoA + Malonyl-[acyl-carrier protein] <=> Acetoacetyl-[acp] + CoA + CO2 (R10707, EC 2.3.1.180). Catalysed by 3-oxoacyl-[acyl-carrier-protein] synthase III: NYR17_06945, NYR17_06995.

## Further reactions
  (S)-3-Hydroxyhexadecanoyl-CoA <=> 3-Oxopalmitoyl-CoA. (S)-3-Hydroxyhexadecanoyl-CoA + NAD+ <=> 3-Oxopalmitoyl-CoA + NADH + H+ (R04737, EC 1.1.1.35). Catalysed by 3-hydroxyacyl-CoA dehydrogenase: NYR17_05440.
  3-Oxopalmitoyl-CoA <=> Tetradecanoyl-CoA + Acetyl-CoA. Tetradecanoyl-CoA + Acetyl-CoA <=> CoA + 3-Oxopalmitoyl-CoA (R03991, EC 2.3.1.16). Catalysed by acetyl-CoA acyltransferase: NYR17_05435.
  (S)-3-Hydroxytetradecanoyl-CoA <=> 3-Oxotetradecanoyl-CoA. (S)-3-Hydroxytetradecanoyl-CoA + NAD+ <=> 3-Oxotetradecanoyl-CoA + NADH (R04739, EC 1.1.1.35). Catalysed by 3-hydroxyacyl-CoA dehydrogenase: NYR17_05440.
  3-Oxotetradecanoyl-CoA <=> Lauroyl-CoA + Acetyl-CoA. Lauroyl-CoA + Acetyl-CoA <=> CoA + 3-Oxotetradecanoyl-CoA (R03858, EC 2.3.1.16). Catalysed by acetyl-CoA acyltransferase: NYR17_05435.
  (S)-3-Hydroxydodecanoyl-CoA <=> 3-Oxododecanoyl-CoA. (S)-3-Hydroxydodecanoyl-CoA + NAD+ <=> 3-Oxododecanoyl-CoA + NADH + H+ (R04741, EC 1.1.1.35). Catalysed by 3-hydroxyacyl-CoA dehydrogenase: NYR17_05440.
  3-Oxododecanoyl-CoA <=> Decanoyl-CoA + Acetyl-CoA. Decanoyl-CoA + Acetyl-CoA <=> CoA + 3-Oxododecanoyl-CoA (R04742, EC 2.3.1.16). Catalysed by acetyl-CoA acyltransferase: NYR17_05435.
  (S)-Hydroxydecanoyl-CoA <=> 3-Oxodecanoyl-CoA. (S)-Hydroxydecanoyl-CoA + NAD+ <=> 3-Oxodecanoyl-CoA + NADH + H+ (R04743, EC 1.1.1.35). Catalysed by 3-hydroxyacyl-CoA dehydrogenase: NYR17_05440.
  3-Oxodecanoyl-CoA <=> Octanoyl-CoA + Acetyl-CoA. Octanoyl-CoA + Acetyl-CoA <=> CoA + 3-Oxodecanoyl-CoA (R03778, EC 2.3.1.16). Catalysed by acetyl-CoA acyltransferase: NYR17_05435.
  (S)-3-Hydroxyoctanoyl-CoA <=> 3-Oxooctanoyl-CoA. (S)-3-Hydroxyoctanoyl-CoA + NAD+ <=> 3-Oxooctanoyl-CoA + NADH + H+ (R04745, EC 1.1.1.35). Catalysed by 3-hydroxyacyl-CoA dehydrogenase: NYR17_05440.
  3-Oxooctanoyl-CoA <=> Hexanoyl-CoA + Acetyl-CoA. Hexanoyl-CoA + Acetyl-CoA <=> CoA + 3-Oxooctanoyl-CoA (R04747, EC 2.3.1.16). Catalysed by acetyl-CoA acyltransferase: NYR17_05435.
  (S)-Hydroxyhexanoyl-CoA <=> 3-Oxohexanoyl-CoA. (S)-Hydroxyhexanoyl-CoA + NAD+ <=> 3-Oxohexanoyl-CoA + NADH + H+ (R04748, EC 1.1.1.35). Catalysed by 3-hydroxyacyl-CoA dehydrogenase: NYR17_05440.
  3-Oxohexanoyl-CoA <=> Butanoyl-CoA + Acetyl-CoA. Acetyl-CoA + Butanoyl-CoA <=> CoA + 3-Oxohexanoyl-CoA (R01177, EC 2.3.1.16, 2.3.1.9). Catalysed by acetyl-CoA C-acetyltransferase: NYR17_02580; acetyl-CoA acyltransferase: NYR17_05435.
  (S)-3-Hydroxybutanoyl-CoA <=> Acetoacetyl-CoA. (S)-3-Hydroxybutanoyl-CoA + NAD+ <=> Acetoacetyl-CoA + NADH + H+ (R01975, EC 1.1.1.35). Catalysed by 3-hydroxyacyl-CoA dehydrogenase: NYR17_05440.
  Acetoacetyl-CoA <=> Acetyl-CoA. 2 Acetyl-CoA <=> CoA + Acetoacetyl-CoA (R00238, EC 2.3.1.16, 2.3.1.9). Catalysed by acetyl-CoA C-acetyltransferase: NYR17_02580; acetyl-CoA acyltransferase: NYR17_05435.
  Hexadecanoic acid => Palmitoyl-CoA. ATP + Hexadecanoic acid + CoA <=> AMP + Palmitoyl-CoA + Diphosphate (R01280, EC 6.2.1.3). Catalysed by long-chain-fatty-acid---CoA ligase: NYR17_05290, NYR17_06835.
  Hexadecanoyl-[acp] => 3-Oxostearoyl-[acp]. Hexadecanoyl-[acp] + Malonyl-[acyl-carrier protein] <=> 3-Oxostearoyl-[acp] + Acyl-carrier protein + CO2 (R07762, EC 2.3.1.179). Catalysed by 3-oxoacyl-[acyl-carrier-protein] synthase II: fabF.
  3-Oxostearoyl-[acp] => (3R)-3-Hydroxyoctadecanoyl-[acyl-carrier protein]. 3-Oxostearoyl-[acp] + NADPH + H+ <=> (3R)-3-Hydroxyoctadecanoyl-[acyl-carrier protein] + NADP+ (R07763, EC 1.1.1.100). Catalysed by 3-oxoacyl-[acyl-carrier protein] reductase: fabG.
  (2E)-Octadecenoyl-[acp] => Octadecanoyl-[acyl-carrier protein]. (2E)-Octadecenoyl-[acp] + NADH + H+ <=> Octadecanoyl-[acyl-carrier protein] + NAD+ (R07765, EC 1.3.1.9). Catalysed by enoyl-[acyl-carrier protein] reductase I: NYR17_05195; enoyl-[acyl-carrier protein] reductase II: NYR17_03790.
  Links Octadecanoyl-[acyl-carrier protein] and Oleoyl-[acyl-carrier protein]. Octadecanoyl-[acyl-carrier protein] + 2 Reduced ferredoxin + Oxygen + 2 H+ <=> Oleoyl-[acyl-carrier protein] + 2 Oxidized ferredoxin + 2 H2O (R03370, EC 1.14.19.2). Catalysed by acyl-[acyl-carrier protein] desaturase: NYR17_06630.

## Modules complete in this genome
  beta-Oxidation, acyl-CoA synthesis (M00086)
  Fatty acid biosynthesis, initiation (M00082)
  Fatty acid biosynthesis, elongation (M00083)
